Transport, Inner Membrane in an organism or community that the file does not name (part 1 of 2)
Subsystem of lane122s000541_shovill (franciscozorrilla/soil_auxo), a genome-scale metabolic model of an organism or community that the file does not name. It holds 175 reactions and 94 genes.
The model file names no subsystems; reactions are grouped by the subsystem or pathway that their identifiers have in BiGG, VMH, KEGG or MetaCyc, so a group may be only a fragment of its pathway.

1. 1,2 diacylglycerol transport via flipping (periplasm to cytoplasm, n-C14:0) (12DGR140tipp)
   1,2-Diacyl-sn-glycerol (ditetradecanoyl, n-C14:0) [periplasm] → 1,2-Diacyl-sn-glycerol (ditetradecanoyl, n-C14:0) [cytosol]

2. 1,2 diacylglycerol transport via flipping (periplasm to cytoplasm, n-C16:0) (12DGR160tipp)
   1,2-Diacyl-sn-glycerol (dihexadecanoyl, n-C16:0) [periplasm] → 1,2-Diacyl-sn-glycerol (dihexadecanoyl, n-C16:0) [cytosol]

3. 1,2 diacylglycerol transport via flipping (periplasm to cytoplasm, n-C18:0) (12DGR180tipp)
   1,2-Diacyl-sn-glycerol (dioctadecanoyl, n-C18:0) [periplasm] → 1,2-Diacyl-sn-glycerol (dioctadecanoyl, n-C18:0) [cytosol]

4. 1,2 diacylglycerol transport via flipping (periplasm to cytoplasm, n-C18:1) (12DGR181tipp)
   1,2-Diacyl-sn-glycerol (dioctadec-11-enoyl, n-C18:1) [periplasm] → 1,2-Diacyl-sn-glycerol (dioctadec-11-enoyl, n-C18:1) [cytosol]

5. 1,4-alpha-D-glucan transport via ABC system (periplasm) (14GLUCANabcpp)
   1,4-alpha-D-glucan [periplasm] + ATP [cytosol] + H2O [cytosol] → 1,4-alpha-D-glucan [cytosol] + ADP [cytosol] + H+ [cytosol] + Phosphate [cytosol]
   Genes: contig00007_153

6. 2 5 diketo D gluconate transport via proton symport  reversible  periplasm (25DKGLCNt2rpp)
   2,5-diketo-D-gluconate [periplasm] + H+ [periplasm] → 2,5-diketo-D-gluconate [cytosol] + H+ [cytosol]

7. 2-Acyl-sn-glycero-3-phosphatidate (n-C12:0) transporter via facilitated diffusion (periplasm) (2AGPA120tipp)
   2-dodecanoyl-sn-glycerol 3-phosphate [periplasm] → 2-dodecanoyl-sn-glycerol 3-phosphate [cytosol]
   Genes: contig00010_35

8. 2-Acyl-sn-glycero-3-phosphatidate (n-C14:1) transporter via facilitated diffusion (periplasm) (2AGPA141tipp)
   2-tetradec-7-enoyl-sn-glycerol 3-phosphate [periplasm] → 2-tetradec-7-enoyl-sn-glycerol 3-phosphate [cytosol]
   Genes: contig00010_35

9. 2-Acyl-sn-glycero-3-phosphatidate (n-C16:1) transporter via facilitated diffusion (periplasm) (2AGPA161tipp)
   2-hexadec-9-enoyl-sn-glycerol 3-phosphate [periplasm] → 2-hexadec-9-enoyl-sn-glycerol 3-phosphate [cytosol]
   Genes: contig00010_35

10. 2-Acyl-sn-glycero-3-phosphoethanolamine (n-C12:0) transporter via facilitated diffusion (periplasm) (2AGPE120tipp)
   2-Acyl-sn-glycero-3-phosphoethanolamine (n-C12:0) [periplasm] → 2-Acyl-sn-glycero-3-phosphoethanolamine (n-C12:0) [cytosol]
   Genes: contig00010_35

11. 2-Acyl-sn-glycero-3-phosphoethanolamine (n-C14:0) transporter via facilitated diffusion (periplasm) (2AGPE140tipp)
   2-Acyl-sn-glycero-3-phosphoethanolamine (n-C14:0) [periplasm] → 2-Acyl-sn-glycero-3-phosphoethanolamine (n-C14:0) [cytosol]
   Genes: contig00010_35

12. 2-Acyl-sn-glycero-3-phosphoethanolamine (n-C14:1) transporter via facilitated diffusion (periplasm) (2AGPE141tipp)
   2-Acyl-sn-glycero-3-phosphoethanolamine (n-C14:1) [periplasm] → 2-Acyl-sn-glycero-3-phosphoethanolamine (n-C14:1) [cytosol]
   Genes: contig00010_35

13. 2-Acyl-sn-glycero-3-phosphoethanolamine (n-C16:0) transporter via facilitated diffusion (periplasm) (2AGPE160tipp)
   2-Acyl-sn-glycero-3-phosphoethanolamine (n-C16:0) [periplasm] → 2-Acyl-sn-glycero-3-phosphoethanolamine (n-C16:0) [cytosol]
   Genes: contig00010_35

14. 2-Acyl-sn-glycero-3-phosphoethanolamine (n-C16:1) transporter via facilitated diffusion (periplasm) (2AGPE161tipp)
   2-Acyl-sn-glycero-3-phosphoethanolamine (n-C16:1) [periplasm] → 2-Acyl-sn-glycero-3-phosphoethanolamine (n-C16:1) [cytosol]
   Genes: contig00010_35

15. 2-Acyl-sn-glycero-3-phosphoethanolamine (n-C18:0) transporter via facilitated diffusion (periplasm) (2AGPE180tipp)
   2-Acyl-sn-glycero-3-phosphoethanolamine (n-C18:0) [periplasm] → 2-Acyl-sn-glycero-3-phosphoethanolamine (n-C18:0) [cytosol]
   Genes: contig00010_35

16. 2-Acyl-sn-glycero-3-phosphoethanolamine (n-C18:1) transporter via facilitated diffusion (periplasm) (2AGPE181tipp)
   2-Acyl-sn-glycero-3-phosphoethanolamine (n-C18:1) [periplasm] → 2-Acyl-sn-glycero-3-phosphoethanolamine (n-C18:1) [cytosol]
   Genes: contig00010_35

17. 2-Acyl-sn-glycero-3-phosphoglycerol (n-C12:0) transporter via facilitated diffusion (periplasm) (2AGPG120tipp)
   2-Acyl-sn-glycero-3-phosphoglycerol (n-C12:0) [periplasm] → 2-Acyl-sn-glycero-3-phosphoglycerol (n-C12:0) [cytosol]
   Genes: contig00010_35

18. 2-Acyl-sn-glycero-3-phosphoglycerol (n-C14:0) transporter via facilitated diffusion (periplasm) (2AGPG140tipp)
   2-Acyl-sn-glycero-3-phosphoglycerol (n-C14:0) [periplasm] → 2-Acyl-sn-glycero-3-phosphoglycerol (n-C14:0) [cytosol]
   Genes: contig00010_35

19. 2-Acyl-sn-glycero-3-phosphoglycerol (n-C14:1) transporter via facilitated diffusion (periplasm) (2AGPG141tipp)
   2-Acyl-sn-glycero-3-phosphoglycerol (n-C14:1) [periplasm] → 2-Acyl-sn-glycero-3-phosphoglycerol (n-C14:1) [cytosol]
   Genes: contig00010_35

20. 2-Acyl-sn-glycero-3-phosphoglycerol (n-C16:0) transporter via facilitated diffusion (periplasm) (2AGPG160tipp)
   2-Acyl-sn-glycero-3-phosphoglycerol (n-C16:0) [periplasm] → 2-Acyl-sn-glycero-3-phosphoglycerol (n-C16:0) [cytosol]
   Genes: contig00010_35

21. 2-Acyl-sn-glycero-3-phosphoglycerol (n-C16:1) transporter via facilitated diffusion (periplasm) (2AGPG161tipp)
   2-Acyl-sn-glycero-3-phosphoglycerol (n-C16:1) [periplasm] → 2-Acyl-sn-glycero-3-phosphoglycerol (n-C16:1) [cytosol]
   Genes: contig00010_35

22. 2-Acyl-sn-glycero-3-phosphoglycerol (n-C18:0) transporter via facilitated diffusion (periplasm) (2AGPG180tipp)
   2-Acyl-sn-glycero-3-phosphoglycerol (n-C18:0) [periplasm] → 2-Acyl-sn-glycero-3-phosphoglycerol (n-C18:0) [cytosol]
   Genes: contig00010_35

23. 2-Acyl-sn-glycero-3-phosphoglycerol (n-C18:1) transporter via facilitated diffusion (periplasm) (2AGPG181tipp)
   2-Acyl-sn-glycero-3-phosphoglycerol (n-C18:1) [periplasm] → 2-Acyl-sn-glycero-3-phosphoglycerol (n-C18:1) [cytosol]
   Genes: contig00010_35

24. 2 ketogluconate transporter (2DHGLCNkt_tpp)
   2-Dehydro-D-gluconate [periplasm] + H+ [periplasm] → 2-Dehydro-D-gluconate [cytosol] + H+ [cytosol]

25. Acetoacetate transport via proton symport  (periplasm) (ACACt2pp)
   Acetoacetate [periplasm] + H+ [periplasm] → Acetoacetate [cytosol] + H+ [cytosol]
   Genes: contig00016_10

26. N-Acetyl-D-glucosamine transport via PEP:Pyr PTS  (periplasm) (ACGAptspp)
   N-Acetyl-D-glucosamine [periplasm] + Phosphoenolpyruvate [cytosol] → N-Acetyl-D-glucosamine 6-phosphate [cytosol] + Pyruvate [cytosol]
   Genes: contig00019_41

27. Acetate transport in via proton symport (ACt5pp)
   Acetate [periplasm] + 2 H+ [periplasm] → Acetate [cytosol] + 2 H+ [cytosol]

28. Adenosine transport in via proton symport (periplasm) (ADNt2pp)
   Adenosine [periplasm] + H+ [periplasm] → Adenosine [cytosol] + H+ [cytosol]
   Genes: contig00010_151 or contig00010_152

29. D-alanyl-D-alanine (DalaDala) transport via ABC system (periplasm) (ALAALAabcpp)
   D-Alanyl-D-alanine [periplasm] + ATP [cytosol] + H2O [cytosol] → ADP [cytosol] + D-Alanyl-D-alanine [cytosol] + H+ [cytosol] + Phosphate [cytosol]
   Genes: contig00006_56 or (contig00002_467 and contig00017_69) or (contig00006_56 and contig00008_15) or (contig00008_15 and contig00008_16 and contig00017_69) or (contig00008_15 and contig00017_27 and contig00017_69)

30. L-arginine transport via ABC system (periplasm) (ARGabcpp), EC 3.6.3.21
   L-Arginine [periplasm] + ATP [cytosol] + H2O [cytosol] → ADP [cytosol] + L-Arginine [cytosol] + H+ [cytosol] + Phosphate [cytosol]
   Genes: contig00013_81

31. Arsenite transporter via sodium antiport (periplasm) (ASO3t4pp)
   Arsenite [cytosol] + Sodium [periplasm] → Arsenite [periplasm] + Sodium [cytosol]
   Genes: contig00004_85

32. L-aspartate transport via ABC system (periplasm) (ASPabcpp), EC 3.6.3.21
   L-Aspartate [periplasm] + ATP [cytosol] + H2O [cytosol] → ADP [cytosol] + L-Aspartate [cytosol] + H+ [cytosol] + Phosphate [cytosol]
   Genes: contig00018_62

33. Succinate:aspartate antiporter (periplasm) (SUCASPtpp)
   L-Aspartate [periplasm] + Succinate [cytosol] ⇌ L-Aspartate [cytosol] + Succinate [periplasm]
   Genes: contig00013_92

34. Succinate transport via diffusion in (periplasm) (SUCCt1pp)
   Succinate [periplasm] ⇌ Succinate [cytosol]

35. Succinate:fumarate antiporter (periplasm) (SUCFUMtpp)
   Fumarate [periplasm] + Succinate [cytosol] ⇌ Fumarate [cytosol] + Succinate [periplasm]
   Genes: contig00013_92

36. Succintate transport via proton symport (3 H) (periplasm) (SUCCt2_3pp)
   3 H+ [periplasm] + Succinate [periplasm] → 3 H+ [cytosol] + Succinate [cytosol]
   Genes: contig00013_92

37. Succinate:malate antiporter (periplasm) (SUCMALtpp)
   L-Malate [periplasm] + Succinate [cytosol] ⇌ L-Malate [cytosol] + Succinate [periplasm]
   Genes: contig00013_92

38. Succinate:D-tartrate antiporter (periplasm) (SUCTARTtpp)
   Succinate [cytosol] + D-tartrate [periplasm] ⇌ Succinate [periplasm] + D-tartrate [cytosol]
   Genes: contig00013_92

39. D Tartrate facilitated transport periplasm (TARTRDtpp)
   D-tartrate [periplasm] ⇌ D-tartrate [cytosol]

40. L-asparate transport via proton symport (3 H) (periplasm) (ASPt2_3pp)
   L-Aspartate [periplasm] + 3 H+ [periplasm] → L-Aspartate [cytosol] + 3 H+ [cytosol]
   Genes: contig00013_92

41. L-aspartate transport in via proton symport (periplasm) (ASPt2pp)
   L-Aspartate [periplasm] + H+ [periplasm] → L-Aspartate [cytosol] + H+ [cytosol]
   Genes: contig00003_332

42. Beta-alanine transport in via proton symport (periplasm) (BALAt2pp)
   Beta-Alanine [periplasm] + H+ [periplasm] → Beta-Alanine [cytosol] + H+ [cytosol]
   Genes: contig00005_35

43. Butanesulfonate transport via ABC system (periplasm) (BUTSO3abcpp)
   ATP [cytosol] + Butanesulfonate [periplasm] + H2O [cytosol] → ADP [cytosol] + Butanesulfonate [cytosol] + H+ [cytosol] + Phosphate [cytosol]
   Genes: contig00001_1118 or contig00008_183 or (contig00001_1118 and contig00013_95) or (contig00001_1119 and contig00013_98)

44. Butyrate transport via proton symport, reversible (periplasm) (BUTt2rpp)
   Butyrate (n-C4:0) [periplasm] + H+ [periplasm] → Butyrate (n-C4:0) [cytosol] + H+ [cytosol]
   Genes: contig00016_10

45. Benzoate transport in via proton symport  2H (BZt2_pp)
   Benzoate [periplasm] + 2 H+ [periplasm] → Benzoate [cytosol] + 2 H+ [cytosol]

46. Cadmium (Cd+2) transport out via proton antiport (periplasm) (CD2t4pp)
   Cadmium [cytosol] + H+ [periplasm] + Potassium [periplasm] → Cadmium [periplasm] + H+ [cytosol] + Potassium [cytosol]
   Genes: contig00001_900 or contig00007_1 or (contig00001_699 and contig00001_900) or (contig00001_699 and contig00007_1)

47. Cellobiose transport via PEPPyr PTS (CELBpts)
   Cellobiose [extracellular space] + Phosphoenolpyruvate [cytosol] → 6-Phospho-beta-D-glucosyl-(1,4)-D-glucose [cytosol] + Pyruvate [cytosol]
   Genes: (contig00001_344 and contig00001_345 and contig00002_16) or (contig00001_344 and contig00001_345 and contig00014_4) or (contig00001_344 and contig00001_345 and contig00014_3 and contig00014_4 and contig00014_5)

48. L-Cysteinylglycine (Cys-Gly) transport via ABC system (periplasm) (CGLYabcpp)
   ATP [cytosol] + Cys Gly [periplasm] + H2O [cytosol] → ADP [cytosol] + Cys Gly [cytosol] + H+ [cytosol] + Phosphate [cytosol]
   Genes: (contig00002_467 and contig00017_69) or (contig00008_15 and contig00008_16 and contig00017_69) or (contig00008_15 and contig00017_27 and contig00017_69)

49. CO2 transporter via diffusion (periplasm) (CO2tpp)
   CO2 [periplasm] ⇌ CO2 [cytosol]
   Genes: none (spontaneous)

50. Cobalt transport out via proton antiporter (periplasm) (COBALTt4pp)
   Co2+ [cytosol] + H+ [periplasm] + Potassium [periplasm] → Co2+ [periplasm] + H+ [cytosol] + Potassium [cytosol]
   Genes: contig00001_900 or contig00007_1 or (contig00001_699 and contig00001_900) or (contig00001_699 and contig00007_1)

51. Copper transport via ABC system (periplasm) (CUabcpp), EC 3.6.3.4
   ATP [cytosol] + Copper [periplasm] + H2O [cytosol] → ADP [cytosol] + Copper [cytosol] + H+ [cytosol] + Phosphate [cytosol]
   Genes: contig00004_195

52. Cyanate transport via proton symport  periplasm (CYANt2pp)
   Hydrogen cyanide [periplasm] + H+ [periplasm] → Hydrogen cyanide [cytosol] + H+ [cytosol]

53. L-cysteine export via ABC system (cytoplasm to periplasm) (CYSabc2pp), EC 3.6.3.21
   ATP [cytosol] + L-Cysteine [cytosol] + H2O [cytosol] → ADP [cytosol] + L-Cysteine [periplasm] + H+ [cytosol] + Phosphate [cytosol]
   Genes: contig00004_119 and contig00004_120

54. L-cysteine export via facilitated transport (CYStpp)
   L-Cysteine [cytosol] → L-Cysteine [periplasm]
   Genes: contig00002_624 or contig00006_3 or contig00006_31

55. Cytidine transport in via proton symport (periplasm) (CYTDt2pp)
   Cytidine [periplasm] + H+ [periplasm] → Cytidine [cytosol] + H+ [cytosol]
   Genes: contig00010_152

56. Deoxyadenosine transport in via proton symport (periplasm) (DADNt2pp)
   Deoxyadenosine [periplasm] + H+ [periplasm] → Deoxyadenosine [cytosol] + H+ [cytosol]
   Genes: contig00010_151 or contig00010_152

57. D-alanine transport in via proton symport (periplasm) (DALAt2pp)
   D-Alanine [periplasm] + H+ [periplasm] → D-Alanine [cytosol] + H+ [cytosol]
   Genes: contig00005_35

58. Deoxycytidine transport in via proton symport (periplasm) (DCYTt2pp)
   Deoxycytidine [periplasm] + H+ [periplasm] → Deoxycytidine [cytosol] + H+ [cytosol]
   Genes: contig00010_151 or contig00010_152

59. D-serine transport in via proton symport (periplasm) (DSERt2pp)
   H+ [periplasm] + D-Serine [periplasm] → H+ [cytosol] + D-Serine [cytosol]
   Genes: contig00005_35

60. Deoxyuridine transport in via proton symport (periplasm) (DURIt2pp)
   Deoxyuridine [periplasm] + H+ [periplasm] → Deoxyuridine [cytosol] + H+ [cytosol]
   Genes: contig00010_151 or contig00010_152

61. D-lactate transport via proton symport (periplasm) (D_LACt2pp)
   H+ [periplasm] + D-Lactate [periplasm] → H+ [cytosol] + D-Lactate [cytosol]
   Genes: contig00014_17

62. Ethanesulfonate transport via ABC system (periplasm) (ETHSO3abcpp)
   ATP [cytosol] + Ethanesulfonate [periplasm] + H2O [cytosol] → ADP [cytosol] + Ethanesulfonate [cytosol] + H+ [cytosol] + Phosphate [cytosol]
   Genes: contig00001_1118 or contig00008_183 or (contig00001_1119 and contig00013_98)

63. Ethanol reversible transport via diffusion (periplasm) (ETOHtrpp)
   Ethanol [periplasm] ⇌ Ethanol [cytosol]
   Genes: none (spontaneous)

64. Fatty-acid--CoA ligase (isovalerate transport via vectoral Co-A coupling) (FACOAL50It2pp)
   3-Methylbutanoic acid [periplasm] + ATP [cytosol] + Coenzyme A [cytosol] + H+ [periplasm] → AMP [cytosol] + H+ [cytosol] + Isovaleryl-CoA [cytosol] + Diphosphate [cytosol]

65. Iron(II) transport out via antiport (periplasm) (FE2t4pp)
   Fe2+ [cytosol] + H+ [periplasm] + Potassium [periplasm] → Fe2+ [periplasm] + H+ [cytosol] + Potassium [cytosol]
   Genes: contig00001_900 or contig00007_1 or (contig00001_699 and contig00001_900) or (contig00001_699 and contig00007_1)

66. Enterochelin transport (secretion) (FEENTERtpp)
   Enterochelin [cytosol] + H+ [periplasm] → Enterochelin [periplasm] + H+ [cytosol]

67. Fructose transport via PEP:Pyr PTS (f6p generating) (periplasm) (FRUpts2pp)
   D-Fructose [periplasm] + Phosphoenolpyruvate [cytosol] → D-Fructose 6-phosphate [cytosol] + Pyruvate [cytosol]
   Genes: contig00015_10 and contig00015_11 and contig00015_12

68. Fumarate transport via proton symport (3 H) (periplasm) (FUMt2_3pp)
   Fumarate [periplasm] + 3 H+ [periplasm] → Fumarate [cytosol] + 3 H+ [cytosol]
   Genes: contig00013_92

69. Sn-glycerol-3-phosphocholine transport via ABC system (periplasm) (G3PCabcpp)
   ATP [cytosol] + Sn-Glycero-3-phosphocholine [periplasm] + H2O [cytosol] → ADP [cytosol] + Sn-Glycero-3-phosphocholine [cytosol] + H+ [cytosol] + Phosphate [cytosol]
   Genes: contig00007_153

70. Sn-glycerol-3-phosphoethanolamine transport via ABC system (periplasm) (G3PEabcpp)
   ATP [cytosol] + Sn-Glycero-3-phosphoethanolamine [periplasm] + H2O [cytosol] → ADP [cytosol] + Sn-Glycero-3-phosphoethanolamine [cytosol] + H+ [cytosol] + Phosphate [cytosol]
   Genes: contig00007_153

71. Sn-glycerol-3-phosphoglycerol transport via ABC system (periplasm) (G3PGabcpp)
   ATP [cytosol] + Glycerophosphoglycerol [periplasm] + H2O [cytosol] → ADP [cytosol] + Glycerophosphoglycerol [cytosol] + H+ [cytosol] + Phosphate [cytosol]
   Genes: contig00007_153

72. D-galactose transport via ABC system (periplasm) (GALabcpp), EC 3.6.3.17
   ATP [cytosol] + D-Galactose [periplasm] + H2O [cytosol] → ADP [cytosol] + D-Galactose [cytosol] + H+ [cytosol] + Phosphate [cytosol]
   Genes: contig00001_84 or contig00001_85 or (contig00001_84 and contig00002_562)

73. D-glucose transport via ABC system (periplasm) (GLCabcpp), EC 3.6.3.17
   ATP [cytosol] + D-Glucose [periplasm] + H2O [cytosol] → ADP [cytosol] + D-Glucose [cytosol] + H+ [cytosol] + Phosphate [cytosol]
   Genes: contig00001_85

74. D-glucose transport via PEP:Pyr PTS (periplasm) (GLCptspp)
   D-Glucose [periplasm] + Phosphoenolpyruvate [cytosol] → D-Glucose 6-phosphate [cytosol] + Pyruvate [cytosol]
   Genes: contig00015_10 and contig00015_11 and contig00015_12

75. L-glutamine transport via ABC system (periplasm) (GLNabcpp), EC 3.6.3.21
   ATP [cytosol] + L-Glutamine [periplasm] + H2O [cytosol] → ADP [cytosol] + L-Glutamine [cytosol] + H+ [cytosol] + Phosphate [cytosol]
   Genes: contig00008_121 and contig00013_80

76. L-glutamate transport via ABC system (periplasm) (GLUabcpp), EC 3.6.3.21
   ATP [cytosol] + L-Glutamate [periplasm] + H2O [cytosol] → ADP [cytosol] + L-Glutamate [cytosol] + H+ [cytosol] + Phosphate [cytosol]
   Genes: contig00018_62

77. L-glutamate transport via proton symport, reversible (periplasm) (GLUt2rpp)
   L-Glutamate [periplasm] + H+ [periplasm] → L-Glutamate [cytosol] + H+ [cytosol]
   Genes: contig00003_332 or contig00003_376

78. Sn-Glycerol 3-phosphate transport via ABC system (periplasm) (GLYC3Pabcpp), EC 3.6.3.20
   ATP [cytosol] + Glycerol 3-phosphate [periplasm] + H2O [cytosol] → ADP [cytosol] + Glycerol 3-phosphate [cytosol] + H+ [cytosol] + Phosphate [cytosol]
   Genes: contig00007_153

79. Glycolate transport via proton symport, reversible (periplasm) (GLYCLTt2rpp)
   Glycolate [periplasm] + H+ [periplasm] → Glycolate [cytosol] + H+ [cytosol]
   Genes: contig00014_17

80. Glycerol transport via channel (periplasm) (GLYCtpp)
   Glycerol [cytosol] ⇌ Glycerol [periplasm]
   Genes: none (spontaneous)

81. Glycine transport in via proton symport (periplasm) (GLYt2pp)
   Glycine [periplasm] + H+ [periplasm] → Glycine [cytosol] + H+ [cytosol]
   Genes: contig00005_35

82. Guanine transport in via proton symport (periplasm) (GUAt2pp)
   Guanine [periplasm] + H+ [periplasm] → Guanine [cytosol] + H+ [cytosol]
   Genes: contig00001_380

83. H2O transport via diffusion (periplasm) (H2Otpp)
   H2O [periplasm] ⇌ H2O [cytosol]
   Genes: contig00001_835 (can also be spontaneous)

84. Hexanoate transport via proton symport, reversible (periplasm) (HEXt2rpp)
   H+ [periplasm] + Hexanoate (n-C6:0) [periplasm] → H+ [cytosol] + Hexanoate (n-C6:0) [cytosol]
   Genes: contig00016_10

85. Hypoxanthine transport in via proton symport (periplasm) (HXANt2pp)
   H+ [periplasm] + Hypoxanthine [periplasm] → H+ [cytosol] + Hypoxanthine [cytosol]
   Genes: contig00001_380

86. L-isoleucine transport via ABC system (periplasm) (ILEabcpp)
   ATP [cytosol] + H2O [cytosol] + L-Isoleucine [periplasm] → ADP [cytosol] + H+ [cytosol] + L-Isoleucine [cytosol] + Phosphate [cytosol]
   Genes: contig00004_108 or (contig00004_106 and contig00004_108) or (contig00004_105 and contig00004_106 and contig00004_107)

87. Isethionate transport via ABC system (periplasm) (ISETACabcpp)
   ATP [cytosol] + H2O [cytosol] + Isethionic acid [periplasm] → ADP [cytosol] + H+ [cytosol] + Isethionic acid [cytosol] + Phosphate [cytosol]
   Genes: contig00001_1118 or contig00008_183 or (contig00001_1118 and contig00013_95) or (contig00001_1119 and contig00013_98)

88. L-alanyl-L-glutamate transport in via proton symport (periplasm) (LALALGLUtpp)
   L-alanine-L-glutamate [periplasm] + H+ [periplasm] → L-alanine-L-glutamate [cytosol] + H+ [cytosol]
   Genes: contig00007_104 or contig00007_31 or contig00023_65

89. Lactose transport via proton aniport (periplasm) (LCTSt3ipp)
   H+ [periplasm] + Lactose [cytosol] → H+ [cytosol] + Lactose [periplasm]
   Genes: contig00010_159

90. L-cysteate transport via ABC system (periplasm) (LCYSTabcpp)
   L-Cysteate [periplasm] + ATP [cytosol] + H2O [cytosol] → L-Cysteate [cytosol] + ADP [cytosol] + H+ [cytosol] + Phosphate [cytosol]
   Genes: contig00001_1118

91. L-leucine transport via ABC system (periplasm) (LEUabcpp)
   ATP [cytosol] + H2O [cytosol] + L-Leucine [periplasm] → ADP [cytosol] + H+ [cytosol] + L-Leucine [cytosol] + Phosphate [cytosol]
   Genes: contig00004_108 or (contig00004_106 and contig00004_108) or (contig00004_105 and contig00004_106 and contig00004_107)

92. L-lactate reversible transport via proton symport (periplasm) (L_LACt2rpp)
   H+ [periplasm] + L-Lactate [periplasm] → H+ [cytosol] + L-Lactate [cytosol]
   Genes: contig00014_17

93. Maltohexaose transport via ABC system (periplasm) (MALTHXabcpp)
   ATP [cytosol] + H2O [cytosol] + Maltohexaose [periplasm] → ADP [cytosol] + H+ [cytosol] + Maltohexaose [cytosol] + Phosphate [cytosol]
   Genes: contig00007_153

94. Maltose transport via ABC system (periplasm) (MALTabcpp), EC 3.6.3.19
   ATP [cytosol] + H2O [cytosol] + Maltose [periplasm] → ADP [cytosol] + H+ [cytosol] + Maltose [cytosol] + Phosphate [cytosol]
   Genes: contig00007_153

95. Malate transport via proton symport (3 H) (periplasm) (MALt2_3pp)
   3 H+ [periplasm] + L-Malate [periplasm] → 3 H+ [cytosol] + L-Malate [cytosol]
   Genes: contig00013_92

96. D-mannose transport via PEP:Pyr PTS (periplasm) (MANptspp)
   D-Mannose [periplasm] + Phosphoenolpyruvate [cytosol] → D-Mannose 6-phosphate [cytosol] + Pyruvate [cytosol]
   Genes: contig00015_10 and contig00015_11 and contig00015_12

97. L-methionine transport via ABC system (periplasm) (METabcpp)
   ATP [cytosol] + H2O [cytosol] + L-Methionine [periplasm] → ADP [cytosol] + H+ [cytosol] + L-Methionine [cytosol] + Phosphate [cytosol]
   Genes: (contig00013_23 and contig00013_24) or (contig00017_81 and contig00017_82) or (contig00013_23 and contig00013_24 and contig00017_81) or (contig00013_24 and contig00017_81 and contig00017_82)